AGORA2 Bifidobacterium animalis lactis AD011: genome-scale metabolic model of Bifidobacterium animalis lactis AD011 (version 2.01)
AGORA2 reconstructs the metabolism of human-associated microbes: drafts from KBase/ModelSEED refined with the DEMETER pipeline (Heinken et al. 2023, PMID 36658342).

The model has 809 reactions, 744 metabolites and 452 genes. Metabolites by compartment: cytosol 624, extracellular space 120.

Subsystems (reactions, genes):
- Exchange/demand reaction: 128, 102
- Transport, extracellular: 115, 45
- Glycerophospholipid metabolism: 91, 9
- Nucleotide interconversion: 44, 22
- Cell wall biosynthesis: 35, 14
- Glycolysis/gluconeogenesis: 20, 15
- Valine, leucine, and isoleucine metabolism: 19, 11
- Methionine and cysteine metabolism: 18, 14
- Peptide metabolism: 18, 2
- Starch and sucrose metabolism: 17, 9
- Pentose phosphate pathway: 17, 13
- Citric acid cycle: 14, 7
- Folate metabolism: 14, 7
- Glycine, serine, alanine, and threonine metabolism: 14, 14
- Purine synthesis: 12, 10
- Pyruvate metabolism: 11, 10
- Arginine and proline metabolism: 11, 10
- Phenylalanine metabolism: 11, 11
- Fatty acid synthesis: 11, 2
- Aminosugar metabolism: 10, 6
- Pyrimidine synthesis: 10, 15
- Histidine metabolism: 10, 9
- Terpenoid backbone biosynthesis: 10, 7
- Tryptophan metabolism: 9, 7
- NAD metabolism: 9, 10
- Lysine metabolism: 8, 7
- Vitamin B6 metabolism: 7, 6
- CoA synthesis: 7, 6
- Fructose and mannose metabolism: 7, 5
- Bile acid metabolism: 7, 1
- Alanine and aspartate metabolism: 6, 12
- Glutamate metabolism: 6, 7
- Plant polysaccharide degradation: 6, 4
- Pyrimidine catabolism: 6, 2
- Vitamin B2 metabolism: 6, 5
- Galactose metabolism: 6, 7
- Purine catabolism: 5, 8
- Pentose and glucuronate interconversions: 5, 5
- Urea cycle: 4, 4
- Nucleotide salvage pathway: 4, 3
- Inositol phosphate metabolism: 4, 2
- Reactions with no subsystem: 3, 9
- Tyrosine metabolism: 3, 2
- Propanoate metabolism: 3, 3
- Biotin metabolism: 2, 3
- Ubiquinone and other terpenoid-quinone biosynthesis: 2, 1
- Cholesterol metabolism: 2, 0
- Nucleotide sugar metabolism: 2, 2
- Lipopolysaccharide biosynthesis: 2, 2
- Thiamine metabolism: 2, 2
- Unassigned: 2, 1
- Glutathione metabolism: 1, 2
- Heme synthesis: 1, 1
- Heparan sulfate degradation: 1, 2
- Drug metabolism: 1, 1
- tRNA Charging: 1, 1
- Tetrahydrobiopterin metabolism: 1, 0
- Miscellaneous: 1, 1
- Glyoxylate and dicarboxylate metabolism: 1, 1
- Oxidative phosphorylation: 1, 1
- Lipoate metabolism: 1, 1
- Butanoate metabolism: 1, 1
- ROS detoxification: 1, 1
- Others: 1, 1
- Sulfur metabolism: 1, 1

Biomass reaction biomass525: 0.0078094 acyl carrier protein + 0.092476 Peptidoglycan polymer (n subunits) + 0.50006 L-alanine + 0.0078094 S-Adenosyl-L-methionine + 0.28827 L-arginine + 0.23468 L-asparagine + 0.23468 L-aspartate + 40.1701 ATP + 0.0078094 calcium(2+) + 0.0078094 Chloride + 0.0078094 Coenzyme A + 0.0078094 Co2+ + 0.12988 CTP + 0.0078094 Cu2+ + 0.08898 L-cysteine + 0.011747 dATP + 0.011747 dCTP + 0.011747 dGTP + DNA replication + 0.011747 dTTP + 0.0078094 Flavin adenine dinucleotide oxidized + 0.0078094 Fe2+ + 0.0078094 Fe3+ + 0.25601 L-glutamine + 0.25601 L-glutamate + 0.5958 Glycine + 0.001806 glycerol teichoic acid (n=45), linked, unsubstituted + 0.001806 glycerol teichoic acid (n=45), linked, D-ala substituted + 0.001806 glycerol teichoic acid (n=45), linked, glucose substituted + 0.2091 GTP + 34.7965 Water + 0.092623 L-histidine + 0.28255 L-isoleucine + 0.0078094 potassium + 0.43866 L-leucine + 0.33355 L-lysine + 0.14934 L-methionine + 0.0078094 magnesium + 0.0078094 Mn2+ + 0.0078094 Nicotinamide adenine dinucleotide + 0.0078094 Nicotinamide adenine dinucleotide phosphate + 0.18056 L-phenylalanine + 0.21543 L-proline + Protein biosynthesis + 0.0078094 Pyridoxal 5-phosphate + 0.0078094 Riboflavin + RNA transcription + 0.2097 L-serine + 0.0078094 sulfate + 0.001885 minor teichoic acid (acetylgalactosamine glucose phosphate, n=30) + 0.24665 L-threonine + 0.055157 L-tryptophan + 0.13425 L-tyrosine + 0.092476 Undecaprenyl diphosphate + 0.001806 UDP-D-glucuronate + 0.14027 UTP + 0.4116 L-valine + 0.0078094 Zinc => 0.092476 Peptidoglycan polymer (n-1 subunits) + 40 ADP + 0.0078094 apoprotein + Produced biomass + 40 proton + 39.9922 hydrogenphosphate + 0.6024 Diphosphate